Novosphingobium aricivorans DSM 12444 (complicatedZ/CGP): Glutathione metabolism
Organism: Novosphingobium aromaticivorans DSM 12444
8 reactions and 9 genes.

reaction | equation | compartment | EC | gene rule | PMID
5GLUP5T1: (5-Glutamyl)-peptide:amino-acid 5-glutamyltransferase | L-3-Cyanoalanine + L-glutamate + H+ <=> gamma-Glutamyl-beta-cyanoalanine + H2O | cytosol | 2.3.2.2 | SARO_RS00960 | -
5GLUP5T2: (5-Glutamyl)-peptide:amino-acid 5-glutamyltransferase | L-3-Cyanoalanine + L-glutamate + 2 H+ => gamma-Glutamyl-3-aminopropiononitrile + CO2 + H2O | cytosol | 2.3.2.2 | SARO_RS00960 | -
AMPTASECG: Alanyl Aminopeptidase (Cys-Gly) | L-cysteinylglycine + H2O => L-cysteine + Glycine | cytosol | 3.4.11.1, 3.4.11.2, 3.4.11.23, 3.4.13.-, 3.4.13.18 | SARO_RS05535 or SARO_RS04455 or SARO_RS16605 or SARO_RS05545 | -
GLUCYS: Gamma-Glutamylcysteine Synthetase | ATP + L-cysteine + L-glutamate => ADP + gamma-L-Glutamyl-L-cysteine + H+ + phosphate | cytosol | 6.3.2.2 | SARO_RS04740 | -
GTHS: Glutathione Synthetase | ATP + gamma-L-Glutamyl-L-cysteine + Glycine => ADP + Reduced glutathione + H+ + phosphate | cytosol | 6.3.2.3 | SARO_RS10470 | -
GTHP: Glutathione Peroxidase | 2 Reduced glutathione + Hydrogen peroxide => Oxidized glutathione + 2 H2O | cytosol | 1.11.1.9 | SARO_RS02820 | -
GTHRD: glutathione disulfide reductase | 2 Reduced glutathione + NADP+ <=> Oxidized glutathione + H+ + NADPH | cytosol | 1.8.1.7 | SARO_RS09060 | -
GGTA: Gamma-glutamyltransferase | L-cysteinylglycine + L-glutamate => Reduced glutathione + H2O | cytosol | 2.3.2.2 | SARO_RS00960 | -